One subsystem of Aliivibrio_sp_A31_bc75_testmultiplegenomes (TheMEMOLab/SalmonMicrobialGenomeAtlas_SMGA), a genome-scale metabolic model of an organism or community that the file does not name: 3 reactions and 3 genes.
The model file names no subsystems; reactions are grouped by the subsystem or pathway that their identifiers have in BiGG, VMH, KEGG or MetaCyc, so a group may be only a fragment of its pathway.

- L-Glutamate ⇌ D-Glutamate in the cytosol. glutamate racemase (EC 5.1.1.3), encoded by Aliivibrio_sp._A31_bc75__testmultiplegenomes.RAST.CDS.2021.
- ATP + D-Glutamate + UDP-N-acetylmuramoyl-L-alanine → H+ + ADP + Phosphate + UDP-N-acetylmuramoyl-L-alanyl-D-glutamate in the cytosol. UDP N acetylmuramoyl L alanine D glutamate ligaseADP forming (EC 6.3.2.9), encoded by Aliivibrio_sp._A31_bc75__testmultiplegenomes.RAST.CDS.1506.
- ATP + L-Alanine + UDP-N-acetylmuramate → H+ + ADP + Phosphate + UDP-N-acetylmuramoyl-L-alanine in the cytosol. UDP N acetylmuramate L alanine ligase ADP forming (EC 6.3.2.8), encoded by Aliivibrio_sp._A31_bc75__testmultiplegenomes.RAST.CDS.1503.

Subsystem: D-Glutamine and D-glutamate metabolism